Microbial metabolism in diverse environments - Neobacillus drentensis (part 2 of 2)
KEGG pathway ndt01120
Organism: Neobacillus drentensis (Prokaryotes > Bacteria > Bacilli > Neobacillus)
Derived from the reference map by orthology, which does not show that the pathway is active here.

[Further reactions]
Pyruvate <=> Phosphoenolpyruvate. ATP + Pyruvate <=> ADP + Phosphoenolpyruvate (R00200, EC 2.7.1.40). Catalysed by pyruvate kinase: L1999_15745, pyk (L1999_23055).
Pyruvate <=> Acetyl-CoA. Pyruvate + CoA + NAD+ <=> Acetyl-CoA + CO2 + NADH + H+ (R00209, EC 1.2.1.104). Catalysed by pyruvate dehydrogenase E1 component subunit alpha: pdhA (L1999_07885); pyruvate dehydrogenase E1 component subunit beta: L1999_07890; dihydrolipoyl dehydrogenase: lpdA (L1999_07900), lpdA (L1999_17670), lpdA (L1999_21150); pyruvate dehydrogenase E2 component (dihydrolipoyllysine-residue acetyltransferase): L1999_07895, L1999_10535.
Pyruvate <=> Acetyl-CoA. Acetyl-CoA + Formate <=> CoA + Pyruvate (R00212, EC 2.3.1.54). Catalysed by formate C-acetyltransferase: pflB (L1999_19400).
Succinate semialdehyde <=> Succinate. Succinate semialdehyde + NAD+ + H2O <=> Succinate + NADH + H+ (R00713, EC 1.2.1.16). Catalysed by succinate-semialdehyde dehydrogenase / glutarate-semialdehyde dehydrogenase: L1999_09965, L1999_23925.
Succinate semialdehyde <=> Succinate. Succinate semialdehyde + NADP+ + H2O <=> Succinate + NADPH + H+ (R00714, EC 1.2.1.16, 1.2.1.79). Catalysed by succinate-semialdehyde dehydrogenase / glutarate-semialdehyde dehydrogenase: L1999_09965, L1999_23925.
(S)-3-Hydroxybutanoyl-CoA <=> Acetoacetyl-CoA. (S)-3-Hydroxybutanoyl-CoA + NADP+ <=> Acetoacetyl-CoA + NADPH + H+ (R01976, EC 1.1.1.157). Catalysed by 3-hydroxybutyryl-CoA dehydrogenase: L1999_05715, L1999_10105, L1999_17860, L1999_28680.
Adipyl-CoA <=> 5-Carboxy-2-pentenoyl-CoA. Adipyl-CoA + FAD <=> 5-Carboxy-2-pentenoyl-CoA + FADH2 (R06943, EC 1.3.99.-). Catalysed by acyl-CoA dehydrogenase: L1999_11795.
L-Glutamate <=> L-Glutamine. 2 L-Glutamate + NADP+ <=> L-Glutamine + 2-Oxoglutarate + NADPH + H+ (R00114, EC 1.4.1.13). Catalysed by glutamate synthase (NADPH) large chain: L1999_05195; glutamate synthase (NADPH) small chain: L1999_10485.
L-Glutamate <=> 2-Oxoglutarate. L-Glutamate + NAD+ + H2O <=> 2-Oxoglutarate + Ammonia + NADH + H+ (R00243, EC 1.4.1.2). Catalysed by glutamate dehydrogenase: L1999_11270, L1999_20705, L1999_23960, L1999_24905.
2-Oxoglutarate <=> Succinyl-CoA. 2-Oxoglutarate + CoA + NAD+ <=> Succinyl-CoA + CO2 + NADH + H+ (R08549, EC 1.2.1.105). Catalysed by 2-oxoglutarate dehydrogenase E1 component: L1999_06785; dihydrolipoyl dehydrogenase: lpdA; 2-oxoglutarate dehydrogenase E2 component (dihydrolipoamide succinyltransferase): odhB (L1999_06780).
4-Aminobutanoate <=> Succinate semialdehyde. 4-Aminobutanoate + 2-Oxoglutarate <=> Succinate semialdehyde + L-Glutamate (R01648, EC 2.6.1.19). Catalysed by 4-aminobutyrate aminotransferase: L1999_17895; 4-aminobutyrate aminotransferase / (S)-3-amino-2-methylpropionate transaminase / 5-aminovalerate transaminase: gabT.
L-Glutamyl-tRNA(Glu) <=> (S)-4-Amino-5-oxopentanoate. L-Glutamyl-tRNA(Glu) + NADPH + H+ <=> (S)-4-Amino-5-oxopentanoate + tRNA(Glu) + NADP+ (R04109, EC 1.2.1.70). Catalysed by glutamyl-tRNA reductase: hemA (L1999_22600).
(S)-4-Amino-5-oxopentanoate <=> 5-Aminolevulinate. 5-Aminolevulinate <=> (S)-4-Amino-5-oxopentanoate (R02272, EC 5.4.3.8). Catalysed by glutamate-1-semialdehyde 2,1-aminomutase: L1999_05200, hemL (L1999_22575).
5-Aminolevulinate <=> Porphobilinogen. 2 5-Aminolevulinate <=> Porphobilinogen + 2 H2O (R00036, EC 4.2.1.24). Catalysed by porphobilinogen synthase: hemB (L1999_22580).
Porphobilinogen <=> Hydroxymethylbilane. 4 Porphobilinogen + H2O <=> Hydroxymethylbilane + 4 Ammonia (R00084, EC 2.5.1.61). Catalysed by hydroxymethylbilane synthase: hemC (L1999_22590).
Hydroxymethylbilane <=> Uroporphyrinogen III. Hydroxymethylbilane <=> Uroporphyrinogen III + H2O (R03165, EC 4.2.1.75). Catalysed by uroporphyrinogen-III synthase: L1999_16380, L1999_22585; uroporphyrinogen III methyltransferase / synthase: cobA (L1999_02295).
Uroporphyrinogen III <=> Precorrin 2. 2 S-Adenosyl-L-methionine + Uroporphyrinogen III <=> 2 S-Adenosyl-L-homocysteine + Precorrin 2 (R03194, EC 2.1.1.107). Catalysed by uroporphyrin-III C-methyltransferase: cobA (L1999_12140), cobA (L1999_16065); uroporphyrinogen III methyltransferase / synthase: cobA.
Isocitrate <=> Glyoxylate. Isocitrate <=> Succinate + Glyoxylate (R00479, EC 4.1.3.1). Catalysed by isocitrate/methylisocitrate lyase: aceA.
3-Phospho-D-glycerate <=> 3-Phosphonooxypyruvate. 3-Phospho-D-glycerate + NAD+ <=> 3-Phosphonooxypyruvate + NADH + H+ (R01513, EC 1.1.1.95). Catalysed by D-3-phosphoglycerate dehydrogenase / 2-oxoglutarate reductase: L1999_03270, L1999_06960.
Glycerone phosphate <=> Methylglyoxal. Glycerone phosphate <=> Methylglyoxal + Orthophosphate (R01016, EC 4.2.3.3). Catalysed by methylglyoxal synthase: mgsA (L1999_20485).
D-Ribose 5-phosphate <=> 5-Phospho-alpha-D-ribose 1-diphosphate. ATP + D-Ribose 5-phosphate <=> AMP + 5-Phospho-alpha-D-ribose 1-diphosphate (R01049, EC 2.7.6.1). Catalysed by ribose-phosphate pyrophosphokinase: L1999_00295, L1999_16575.
Glutaryl-CoA <=> Glutaconyl-1-CoA. Glutaryl-CoA + Acceptor <=> Glutaconyl-1-CoA + Reduced acceptor (R05579, EC 1.3.99.32). Catalysed by glutaryl-CoA dehydrogenase (non-decarboxylating): L1999_09955.
L-Serine <=> O-Acetyl-L-serine. L-Serine + Acetyl-CoA <=> O-Acetyl-L-serine + CoA (R00586, EC 2.3.1.30). Catalysed by serine O-acetyltransferase: cysE (L1999_00570), L1999_24615.
Hydrogen sulfide + O-Acetyl-L-serine <=> Acetate + L-Cysteine. O-Acetyl-L-serine + Hydrogen sulfide <=> L-Cysteine + Acetate (R00897, EC 2.5.1.47). Catalysed by cysteine synthase: cysK (L1999_00405), cysK (L1999_23420).
L-Serine <=> 5,10-Methylenetetrahydromethanopterin. L-Serine + 5,6,7,8-Tetrahydromethanopterin <=> 5,10-Methylenetetrahydromethanopterin + Glycine + H2O (R09099, EC 2.1.2.1). Catalysed by glycine hydroxymethyltransferase: L1999_17715, L1999_28555.
2-Phospho-D-glycerate <=> 3-Phospho-D-glycerate (R01518, EC 5.4.2.12). Catalysed by 2,3-bisphosphoglycerate-independent phosphoglycerate mutase: gpmI (L1999_25405).
alpha-D-Glucose 6-phosphate <=> beta-D-Fructose 6-phosphate (R02740, EC 5.3.1.9). Catalysed by glucose-6-phosphate isomerase: L1999_24895.
2,5-Dihydroxybenzoate <=> Maleylpyruvate. 2,5-Dihydroxybenzoate + Oxygen <=> Maleylpyruvate (R02656, EC 1.13.11.4). Catalysed by gentisate 1,2-dioxygenase: L1999_03295, L1999_10130.
3-Fumarylpyruvate <=> Fumarate + Pyruvate. 3-Fumarylpyruvate + H2O <=> Fumarate + Pyruvate (R01085, EC 3.7.1.5). Catalysed by acylpyruvate hydrolase: L1999_06750.
Formate <=> CO2. Formate + NAD+ <=> H+ + CO2 + NADH (R00519, EC 1.17.1.9). Catalysed by formate dehydrogenase major subunit: fdhF (L1999_12875), fdhF (L1999_14750), fdnG (L1999_28845); formate dehydrogenase iron-sulfur subunit: L1999_28840; formate dehydrogenase subunit gamma: L1999_28835.
4-Hydroxybenzoate <=> 3,4-Dihydroxybenzoate. 4-Hydroxybenzoate + Oxygen + NADPH + H+ <=> 3,4-Dihydroxybenzoate + NADP+ + H2O (R01298, EC 1.14.13.2). Catalysed by p-hydroxybenzoate 3-monooxygenase: L1999_18040.
2,3-Dihydroxybenzoate <=> 3-Carboxy-2-hydroxymuconate semialdehyde. 2,3-Dihydroxybenzoate + Oxygen <=> 3-Carboxy-2-hydroxymuconate semialdehyde (R01507, EC 1.13.11.14). Catalysed by 2,3-dihydroxy-p-cumate/2,3-dihydroxybenzoate 3,4-dioxygenase: L1999_10055, L1999_17810.
2,3-Dihydroxytoluene <=> 2-Hydroxy-6-keto-2,4-heptadienoate. 2,3-Dihydroxytoluene + Oxygen <=> 2-Hydroxy-6-keto-2,4-heptadienoate (R04089, EC 1.13.11.2). Catalysed by catechol 2,3-dioxygenase: L1999_05695; catechol 2,3-dioxygenase: L1999_02780.
Methylitaconate <=> 2,3-Dimethylmaleate (R03070, EC 5.3.3.6). Catalysed by methylitaconate Delta-isomerase: L1999_09465.
S-(Hydroxymethyl)glutathione <=> S-Formylglutathione. S-(Hydroxymethyl)glutathione + NAD+ <=> S-Formylglutathione + NADH + H+ (R06983, EC 1.1.1.284). Catalysed by S-(hydroxymethyl)glutathione dehydrogenase / alcohol dehydrogenase: L1999_13995, L1999_26740.
D-Gluconic acid <=> 6-Phospho-D-gluconate. ATP + D-Gluconic acid <=> ADP + 6-Phospho-D-gluconate (R01737, EC 2.7.1.12). Catalysed by gluconokinase: gntK (L1999_04405), L1999_05490.
D-Gluconic acid <=> 2-Keto-D-gluconic acid. D-Gluconic acid + NADP+ <=> 2-Keto-D-gluconic acid + NADPH + H+ (R01739, EC 1.1.1.215). Catalysed by glyoxylate/hydroxypyruvate/2-ketogluconate reductase: L1999_16450.
D-Gluconic acid <=> 2-Keto-D-gluconic acid. D-Gluconic acid + FAD <=> 2-Keto-D-gluconic acid + FADH2 (R01741, EC 1.1.99.3). Catalysed by gluconate 2-dehydrogenase alpha chain: L1999_27200; gluconate 2-dehydrogenase gamma chain: L1999_27195.
2-Dehydro-3-deoxy-D-gluconate <=> (4S)-4,6-Dihydroxy-2,5-dioxohexanoate. 2-Dehydro-3-deoxy-D-gluconate + NAD+ <=> (4S)-4,6-Dihydroxy-2,5-dioxohexanoate + NADH + H+ (R01542, EC 1.1.1.127). Catalysed by 2-dehydro-3-deoxy-D-gluconate 5-dehydrogenase: kduD (L1999_06560), kduD (L1999_24045).
L-Aspartate 4-semialdehyde <=> (2S,4S)-4-Hydroxy-2,3,4,5-tetrahydrodipicolinate. L-Aspartate 4-semialdehyde + Pyruvate <=> (2S,4S)-4-Hydroxy-2,3,4,5-tetrahydrodipicolinate + H2O (R10147, EC 4.3.3.7). Catalysed by 4-hydroxy-tetrahydrodipicolinate synthase: dapA (L1999_08785), dapA (L1999_16485), dapA (L1999_26405).
3-Hydroxypimeloyl-CoA <=> 3-Oxopimeloyl-CoA. 3-Hydroxypimeloyl-CoA + NAD+ <=> 3-Oxopimeloyl-CoA + NADH + H+ (R05305, EC 1.1.1.35). Catalysed by 3-hydroxyacyl-CoA dehydrogenase: L1999_25210.
3-Oxopimeloyl-CoA <=> Glutaryl-CoA. 3-Oxopimeloyl-CoA + CoA <=> Glutaryl-CoA + Acetyl-CoA (R05586, EC 2.3.1.16). Catalysed by acetyl-CoA acyltransferase: L1999_04350, L1999_25205.
Xanthine <=> Urate. Xanthine + NAD+ + H2O <=> Urate + NADH + H+ (R02103, EC 1.17.1.4). Catalysed by xanthine dehydrogenase molybdenum-binding subunit: L1999_11575, L1999_11585.
Urea <=> HCO3- + Ammonia. Urea + 2 H2O <=> HCO3- + 2 Ammonia (R13420, EC 3.5.1.5). Catalysed by urease subunit alpha: ureC (L1999_13685); urease subunit beta: ureB (L1999_13680); urease subunit gamma: L1999_13675.
Ammonia <=> L-Glutamine. ATP + L-Glutamate + Ammonia <=> ADP + Orthophosphate + L-Glutamine (R00253, EC 6.3.1.2). Catalysed by glutamine synthetase: glnA (L1999_09240), glnA (L1999_18210).
Allantoate <=> (S)-Ureidoglycine. Allantoate + H2O <=> (S)-Ureidoglycine + Ammonia + CO2 (R02423, EC 3.5.3.9). Catalysed by allantoate deiminase: L1999_13520, L1999_14110.
Acrylic acid <=> Acrylamide. Acrylic acid + Ammonia <=> Acrylamide + H2O (R05551, EC 3.5.1.4). Catalysed by amidase: L1999_04545.
3'-Phosphoadenylyl sulfate <=> Adenylyl sulfate. 3'-Phosphoadenylyl sulfate + H2O <=> Adenylyl sulfate + Orthophosphate (R00508, EC 3.1.3.7). Catalysed by bifunctional oligoribonuclease and PAP phosphatase NrnA: L1999_23100.
O-Succinyl-L-homoserine + Hydrogen sulfide <=> L-Homocysteine + Succinate (R01288, EC 2.5.1.48). Catalysed by cystathionine gamma-synthase: L1999_24735.
Thiosulfate <=> Sulfite. Thiosulfate + Cyanide ion <=> Sulfite + Thiocyanate (R01931, EC 2.8.1.1). Catalysed by thiosulfate/3-mercaptopyruvate sulfurtransferase: L1999_19975.
Parapyruvate <=> Pyruvate. Parapyruvate <=> 2 Pyruvate (R00008, EC 4.1.3.17). Catalysed by 4-hydroxy-4-methyl-2-oxoglutarate aldolase: L1999_06955.
D-Glucose 1-phosphate <=> UDP-glucose. UTP + D-Glucose 1-phosphate <=> Diphosphate + UDP-glucose (R00289, EC 2.7.7.9). Catalysed by UTP--glucose-1-phosphate uridylyltransferase: L1999_03205, galU (L1999_24710), galU (L1999_26260), galU (L1999_27775).
UDP-glucose <=> UDP-glucuronate. UDP-glucose + H2O + 2 NAD+ <=> UDP-glucuronate + 2 NADH + 2 H+ (R00286, EC 1.1.1.22). Catalysed by UDPglucose 6-dehydrogenase: L1999_01540, L1999_27700.
4-Carboxy-4-hydroxy-2-oxoadipate <=> Pyruvate + Oxaloacetate. 4-Carboxy-4-hydroxy-2-oxoadipate <=> Oxaloacetate + Pyruvate (R00350, EC 4.1.3.17). Catalysed by 4-hydroxy-4-methyl-2-oxoglutarate aldolase: L1999_06955.
Ethanol <=> Acetaldehyde. Ethanol + NADP+ <=> Acetaldehyde + NADPH + H+ (R00746, EC 1.1.1.2). Catalysed by alcohol dehydrogenase (NADP+): L1999_17575.
Ethanol <=> Acetaldehyde. Ethanol + NAD+ <=> Acetaldehyde + NADH + H+ (R00754, EC 1.1.1.1). Catalysed by S-(hydroxymethyl)glutathione dehydrogenase / alcohol dehydrogenase: L1999_13995, L1999_26740; acetaldehyde dehydrogenase / alcohol dehydrogenase: adhE.
D-Fructose 1-phosphate <=> Glycerone phosphate. D-Fructose 1-phosphate <=> Glycerone phosphate + D-Glyceraldehyde (R02568, EC 4.1.2.13). Catalysed by fructose-bisphosphate aldolase, class II: L1999_27565, L1999_27570, L1999_28635.
alpha-D-Glucose <=> beta-D-Glucose (R01602, EC 5.1.3.3). Catalysed by aldose 1-epimerase: L1999_02660, L1999_24100.
beta-D-Glucose <=> beta-D-Glucose 6-phosphate. ATP + beta-D-Glucose <=> ADP + beta-D-Glucose 6-phosphate (R01600, EC 2.7.1.2). Catalysed by glucokinase: L1999_10960.
alpha-D-Glucose <=> alpha-D-Glucose 6-phosphate. ATP + alpha-D-Glucose <=> ADP + alpha-D-Glucose 6-phosphate (R01786, EC 2.7.1.2). Catalysed by glucokinase: L1999_10960.
D-Glucose 1-phosphate <=> alpha-D-Glucose 6-phosphate (R00959, EC 5.4.2.2). Catalysed by phosphoglucomutase: L1999_05595.
Butanal <=> Butanoyl-CoA. Butanal + CoA + NAD+ <=> Butanoyl-CoA + NADH + H+ (R01172, EC 1.2.1.10). Catalysed by acetaldehyde dehydrogenase / alcohol dehydrogenase: adhE; acetaldehyde dehydrogenase: L1999_04970, L1999_17450.
Butanoyl-CoA <=> Crotonoyl-CoA. Butanoyl-CoA + FAD <=> FADH2 + Crotonoyl-CoA (R01175, EC 1.3.8.1). Catalysed by butyryl-CoA dehydrogenase: L1999_28670.
myo-Inositol <=> 2,4,6/3,5-Pentahydroxycyclohexanone. myo-Inositol + NAD+ <=> 2,4,6/3,5-Pentahydroxycyclohexanone + NADH + H+ (R01183, EC 1.1.1.18). Catalysed by myo-inositol 2-dehydrogenase / D-chiro-inositol 1-dehydrogenase: L1999_06725, L1999_25485, iolG (L1999_27435).
2,4,6/3,5-Pentahydroxycyclohexanone <=> 3D-3,5/4-Trihydroxycyclohexane-1,2-dione. 2,4,6/3,5-Pentahydroxycyclohexanone <=> 3D-3,5/4-Trihydroxycyclohexane-1,2-dione + H2O (R02782, EC 4.2.1.44). Catalysed by inosose dehydratase: iolE (L1999_25495), L1999_25520, iolE (L1999_27430).
3D-3,5/4-Trihydroxycyclohexane-1,2-dione <=> 5-Deoxy-D-glucuronate. 3D-3,5/4-Trihydroxycyclohexane-1,2-dione + H2O <=> 5-Deoxy-D-glucuronate (R08603, EC 3.7.1.22). Catalysed by 3D-(3,5/4)-trihydroxycyclohexane-1,2-dione acylhydrolase (decyclizing): iolD (L1999_25570).
5-Deoxy-D-glucuronate <=> 2-Deoxy-5-keto-D-gluconic acid (R08503, EC 5.3.1.30). Catalysed by 5-deoxy-glucuronate isomerase: iolB (L1999_25580).
2-Deoxy-5-keto-D-gluconic acid <=> 2-Deoxy-5-keto-D-gluconic acid 6-phosphate. 2-Deoxy-5-keto-D-gluconic acid + ATP <=> 2-Deoxy-5-keto-D-gluconic acid 6-phosphate + ADP (R05661, EC 2.7.1.92). Catalysed by 5-dehydro-2-deoxygluconokinase: iolC (L1999_25575).
2-Deoxy-5-keto-D-gluconic acid 6-phosphate <=> Glycerone phosphate. 2-Deoxy-5-keto-D-gluconic acid 6-phosphate <=> 3-Oxopropanoate + Glycerone phosphate (R05378, EC 4.1.2.29). Catalysed by 6-phospho-5-dehydro-2-deoxy-D-gluconate aldolase: fba (L1999_25565).
D-Glucuronate <=> D-Fructuronate (R01482, EC 5.3.1.12). Catalysed by glucuronate isomerase: uxaC.
L-Homoserine <=> O-Phospho-L-homoserine. ATP + L-Homoserine <=> ADP + O-Phospho-L-homoserine (R01771, EC 2.7.1.39). Catalysed by homoserine kinase: thrB (L1999_23910).
O-Phospho-L-homoserine <=> L-Threonine. O-Phospho-L-homoserine + H2O <=> L-Threonine + Orthophosphate (R01466, EC 4.2.3.1). Catalysed by threonine synthase: thrC (L1999_10545), L1999_18440.
L-Threonine <=> Glycine. L-Threonine <=> Glycine + Acetaldehyde (R00751, EC 4.1.2.48). Catalysed by threonine aldolase: L1999_12225.
L-Homoserine <=> L-Aspartate 4-semialdehyde. L-Homoserine + NAD+ <=> L-Aspartate 4-semialdehyde + NADH + H+ (R01773, EC 1.1.1.3). Catalysed by homoserine dehydrogenase: L1999_05115, L1999_23915.
L-Homoserine <=> L-Aspartate 4-semialdehyde. L-Homoserine + NADP+ <=> L-Aspartate 4-semialdehyde + NADPH + H+ (R01775, EC 1.1.1.3). Catalysed by homoserine dehydrogenase: L1999_05115, L1999_23915.
L-Homoserine <=> O-Succinyl-L-homoserine. Succinyl-CoA + L-Homoserine <=> CoA + O-Succinyl-L-homoserine (R01777, EC 2.3.1.46). Catalysed by homoserine O-succinyltransferase/O-acetyltransferase: metA (L1999_19905).
3-Hydroxy-9,10-secoandrosta-1,3,5(10)-triene-9,17-dione <=> 3,4-Dihydroxy-9,10-secoandrosta-1,3,5(10)-triene-9,17-dione. 3-Hydroxy-9,10-secoandrosta-1,3,5(10)-triene-9,17-dione + Reduced FMN + Oxygen <=> 3,4-Dihydroxy-9,10-secoandrosta-1,3,5(10)-triene-9,17-dione + FMN + H2O (R09819, EC 1.14.14.12). Catalysed by 3-hydroxy-9,10-secoandrosta-1,3,5(10)-triene-9,17-dione monooxygenase: L1999_06760.
4-(4-Deoxy-alpha-D-gluc-4-enuronosyl)-D-galacturonate <=> 5-Dehydro-4-deoxy-D-glucuronate. 4-(4-Deoxy-alpha-D-gluc-4-enuronosyl)-D-galacturonate <=> 2 5-Dehydro-4-deoxy-D-glucuronate (R04382, EC 4.2.2.6). Catalysed by oligogalacturonide lyase: L1999_06605.
L-Rhamnose <=> L-Rhamnulose (R02437, EC 5.3.1.14). Catalysed by L-rhamnose isomerase: rhaA (L1999_07035).
L-Rhamnulose <=> L-Rhamnulose 1-phosphate. ATP + L-Rhamnulose <=> ADP + L-Rhamnulose 1-phosphate (R03014, EC 2.7.1.5). Catalysed by rhamnulokinase: rhaB (L1999_07030).
L-Rhamnulose 1-phosphate <=> (S)-Lactaldehyde + Glycerone phosphate. L-Rhamnulose 1-phosphate <=> Glycerone phosphate + (S)-Lactaldehyde (R02263, EC 4.1.2.19). Catalysed by rhamnulose-1-phosphate aldolase: rhaD (L1999_07375).
(S)-Lactate <=> Pyruvate. (S)-Lactate + NAD+ <=> Pyruvate + NADH + H+ (R00703, EC 1.1.1.27). Catalysed by L-lactate dehydrogenase: L1999_21555, L1999_26780.
D-Mannonate <=> D-Fructuronate. D-Mannonate + NAD+ <=> D-Fructuronate + NADH + H+ (R02454, EC 1.1.1.57). Catalysed by fructuronate reductase: L1999_19115.
(4R,7R)-4-Isopropenyl-7-methyl-2-oxo-oxepanone <=> (3R)-6-Hydroxy-3-isopropenyl-heptanoate. (4R,7R)-4-Isopropenyl-7-methyl-2-oxo-oxepanone + H2O <=> (3R)-6-Hydroxy-3-isopropenyl-heptanoate (R06390, EC 3.1.1.83). Catalysed by epsilon-lactone hydrolase: L1999_11960.
epsilon-Caprolactone <=> 6-Hydroxyhexanoic acid. epsilon-Caprolactone + H2O <=> 6-Hydroxyhexanoic acid (R03751, EC 3.1.1.83). Catalysed by epsilon-lactone hydrolase: L1999_11960.
4-Hydroxyphenylacetate <=> 3,4-Dihydroxyphenylacetate. 4-Hydroxyphenylacetate + Oxygen + NADH + H+ <=> 3,4-Dihydroxyphenylacetate + NAD+ + H2O (R02698, EC 1.14.14.9). Catalysed by 4-hydroxyphenylacetate 3-monooxygenase: hpaB (L1999_03220), L1999_17470.
LL-2,6-Diaminoheptanedioate <=> meso-2,6-Diaminoheptanedioate (R02735, EC 5.1.1.7). Catalysed by diaminopimelate epimerase: dapF (L1999_19535).
meso-2,6-Diaminoheptanedioate <=> L-Lysine. meso-2,6-Diaminoheptanedioate <=> L-Lysine + CO2 (R00451, EC 4.1.1.20). Catalysed by diaminopimelate decarboxylase: lysA (L1999_20880).
D-Fructose <=> D-Fructose 1-phosphate. Protein N(pi)-phospho-L-histidine + D-Fructose <=> Protein histidine + D-Fructose 1-phosphate (R03232, EC 2.7.1.202). Catalysed by fructose PTS system EIIA component: L1999_27585; fructose PTS system EIIB component: L1999_27580; fructose PTS system EIIBC or EIIC component: L1999_03765, L1999_27575.
2-Carboxy-2,5-dihydro-5-oxofuran-2-acetate <=> 2-Oxo-2,3-dihydrofuran-5-acetate. 2-Carboxy-2,5-dihydro-5-oxofuran-2-acetate <=> 2-Oxo-2,3-dihydrofuran-5-acetate + CO2 (R03470, EC 4.1.1.44). Catalysed by 4-carboxymuconolactone decarboxylase: L1999_15190.
D-Allose 6-phosphate <=> D-Allulose 6-phosphate (R09030, EC 5.3.1.6). Catalysed by ribose 5-phosphate isomerase B: rpiB.
3-Hydroxy-3-(4-methylpent-3-en-1-yl)glutaryl-CoA <=> 7-Methyl-3-oxo-6-octenoyl-CoA. 3-Hydroxy-3-(4-methylpent-3-en-1-yl)glutaryl-CoA <=> 7-Methyl-3-oxo-6-octenoyl-CoA + Acetate (R08090, EC 4.1.3.4). Catalysed by hydroxymethylglutaryl-CoA lyase: L1999_20995.
7-Methyl-3-oxo-6-octenoyl-CoA <=> 5-Methylhex-4-enoyl-CoA + Acetyl-CoA. 7-Methyl-3-oxo-6-octenoyl-CoA + CoA <=> 5-Methylhex-4-enoyl-CoA + Acetyl-CoA (R08091, EC 2.3.1.16). Catalysed by acetyl-CoA acyltransferase: L1999_04350, L1999_25205.
5-Methyl-3-oxo-4-hexenoyl-CoA <=> 3-Methylcrotonyl-CoA. 5-Methyl-3-oxo-4-hexenoyl-CoA + CoA <=> 3-Methylcrotonyl-CoA + Acetyl-CoA (R08095, EC 2.3.1.16). Catalysed by acetyl-CoA acyltransferase: L1999_04350, L1999_25205.
O-Phospho-L-serine <=> 3-Phosphonooxypyruvate. O-Phospho-L-serine + 2-Oxoglutarate <=> 3-Phosphonooxypyruvate + L-Glutamate (R04173, EC 2.6.1.52). Catalysed by phosphoserine aminotransferase: serC (L1999_18535).
2,3,4,5-Tetrahydrodipicolinate <=> (2S,4S)-4-Hydroxy-2,3,4,5-tetrahydrodipicolinate. 2,3,4,5-Tetrahydrodipicolinate + NAD+ + H2O <=> (2S,4S)-4-Hydroxy-2,3,4,5-tetrahydrodipicolinate + NADH + H+ (R04198, EC 1.17.1.8). Catalysed by 4-hydroxy-tetrahydrodipicolinate reductase: dapB (L1999_20490).
2,3,4,5-Tetrahydrodipicolinate <=> (2S,4S)-4-Hydroxy-2,3,4,5-tetrahydrodipicolinate. 2,3,4,5-Tetrahydrodipicolinate + NADP+ + H2O <=> (2S,4S)-4-Hydroxy-2,3,4,5-tetrahydrodipicolinate + NADPH + H+ (R04199, EC 1.17.1.8). Catalysed by 4-hydroxy-tetrahydrodipicolinate reductase: dapB.
Protoanemonin <=> cis-Acetylacrylate. Protoanemonin + H2O <=> cis-Acetylacrylate (R05510, EC 3.1.1.45). Catalysed by carboxymethylenebutenolidase: L1999_15970.
N-Succinyl-LL-2,6-diaminoheptanedioate <=> N-Succinyl-2-L-amino-6-oxoheptanedioate. N-Succinyl-LL-2,6-diaminoheptanedioate + 2-Oxoglutarate <=> N-Succinyl-2-L-amino-6-oxoheptanedioate + L-Glutamate (R04475, EC 2.6.1.17). Catalysed by acetylornithine/N-succinyldiaminopimelate aminotransferase: L1999_05085.
cis-4-Carboxymethylenebut-2-en-4-olide <=> 2-Maleylacetate. cis-4-Carboxymethylenebut-2-en-4-olide + H2O <=> 2-Maleylacetate (R03893, EC 3.1.1.45). Catalysed by carboxymethylenebutenolidase: L1999_15970.
1,1-Dichloro-2,2-bis(4-chlorophenyl)ethylene <=> cis-3-[2,2-Dichloro-1-(4-chlorophenyl)vinyl]-6-chlorocyclohexa-3,5-diene-1,2-diol. 1,1-Dichloro-2,2-bis(4-chlorophenyl)ethylene + NADH + H+ + Oxygen <=> cis-3-[2,2-Dichloro-1-(4-chlorophenyl)vinyl]-6-chlorocyclohexa-3,5-diene-1,2-diol + NAD+ (R05475, EC 1.14.12.-). Catalysed by biphenyl 2,3-dioxygenase ferredoxin component: L1999_23275.
1,1-Dichloro-2-(dihydroxy-4'-chlorophenyl)-2-(4'-chlorophenyl)ethylene <=> 6-Oxo-2-hydroxy-7-(4'-chlorophenyl)-3,8,8-trichloroocta-2E,4E,7E-trienoate. 1,1-Dichloro-2-(dihydroxy-4'-chlorophenyl)-2-(4'-chlorophenyl)ethylene + Oxygen <=> 6-Oxo-2-hydroxy-7-(4'-chlorophenyl)-3,8,8-trichloroocta-2E,4E,7E-trienoate (R05256, EC 1.13.11.-). Catalysed by biphenyl-2,3-diol 1,2-dioxygenase: L1999_08985, L1999_09010, L1999_17535.
3-Sulfocatechol <=> 2-Hydroxymuconate. 3-Sulfocatechol + Oxygen + H2O <=> 2-Hydroxymuconate + Sulfite (R07795, EC 1.13.11.2). Catalysed by catechol 2,3-dioxygenase: L1999_05695; catechol 2,3-dioxygenase: L1999_02780.
Chloroacetaldehyde <=> Chloroacetic acid. Chloroacetaldehyde + NAD+ + H2O <=> Chloroacetic acid + NADH + H+ (R05286, EC 1.2.1.3). Catalysed by aldehyde dehydrogenase (NAD+): L1999_11870, L1999_13225, L1999_16210.
Chloroacetic acid <=> Glycolate. Chloroacetic acid + H2O <=> Glycolate + Hydrochloric acid (R05287, EC 3.8.1.2). Catalysed by 2-haloacid dehalogenase: L1999_18430.
trans-3-Chloro-2-propene-1-ol <=> trans-3-Chloroallyl aldehyde. trans-3-Chloro-2-propene-1-ol + NAD+ <=> trans-3-Chloroallyl aldehyde + NADH + H+ (R05233, EC 1.1.1.1). Catalysed by S-(hydroxymethyl)glutathione dehydrogenase / alcohol dehydrogenase: L1999_13995, L1999_26740; acetaldehyde dehydrogenase / alcohol dehydrogenase: adhE.
trans-3-Chloroallyl aldehyde <=> trans-3-Chloroacrylic acid. trans-3-Chloroallyl aldehyde + H2O <=> trans-3-Chloroacrylic acid + 2 H+ (R05237, EC 1.2.1.3). Catalysed by aldehyde dehydrogenase (NAD+): L1999_11870, L1999_13225, L1999_16210.
cis-3-Chloro-2-propene-1-ol <=> cis-3-Chloroallyl aldehyde. cis-3-Chloro-2-propene-1-ol + NAD+ <=> cis-3-Chloroallyl aldehyde + NADH + H+ (R05234, EC 1.1.1.1). Catalysed by S-(hydroxymethyl)glutathione dehydrogenase / alcohol dehydrogenase: L1999_13995, L1999_26740; acetaldehyde dehydrogenase / alcohol dehydrogenase: adhE.
cis-3-Chloroallyl aldehyde <=> cis-3-Chloroacrylic acid. cis-3-Chloroallyl aldehyde + H2O <=> cis-3-Chloroacrylic acid + 2 H+ (R05238, EC 1.2.1.3). Catalysed by aldehyde dehydrogenase (NAD+): L1999_11870, L1999_13225, L1999_16210.
3-Vinylcatechol <=> 2-Hydroxy-6-oxoocta-2,4,7-trienoate. 3-Vinylcatechol + Oxygen <=> 2-Hydroxy-6-oxoocta-2,4,7-trienoate (R05404, EC 1.13.11.2). Catalysed by catechol 2,3-dioxygenase: L1999_05695; catechol 2,3-dioxygenase: L1999_02780.
2-Hydroxy-6-oxoocta-2,4,7-trienoate <=> 2-Hydroxy-2,4-pentadienoate + Acrylic acid. 2-Hydroxy-6-oxoocta-2,4,7-trienoate + H2O <=> 2-Hydroxy-2,4-pentadienoate + Acrylic acid (R05362, EC 3.7.1.9). Catalysed by 2-hydroxymuconate-semialdehyde hydrolase: L1999_08970, L1999_09005.
Benzoylacetyl-CoA <=> Benzoyl-CoA. Benzoylacetyl-CoA + CoA <=> Benzoyl-CoA + Acetyl-CoA (R05506, EC 2.3.1.16). Catalysed by acetyl-CoA acyltransferase: L1999_04350, L1999_25205.
3-(2,3-Dihydroxyphenyl)propanoate <=> 2-Hydroxy-6-oxonona-2,4-diene-1,9-dioate. 3-(2,3-Dihydroxyphenyl)propanoate + Oxygen <=> 2-Hydroxy-6-oxonona-2,4-diene-1,9-dioate (R04376, EC 1.13.11.16). Catalysed by 2,3-dihydroxyphenylpropionate 1,2-dioxygenase: L1999_03360, L1999_23255.
3-(3-Hydroxyphenyl)propanoic acid <=> 3-(2,3-Dihydroxyphenyl)propanoate. 3-(3-Hydroxyphenyl)propanoic acid + Oxygen + NADH + H+ <=> 3-(2,3-Dihydroxyphenyl)propanoate + H2O + NAD+ (R06786, EC 1.14.13.127). Catalysed by 3-(3-hydroxy-phenyl)propionate hydroxylase: L1999_10140.
2-Hydroxy-6-oxo-octa-2,4-dienoate <=> 2-Hydroxy-2,4-pentadienoate + Propanoate. 2-Hydroxy-6-oxo-octa-2,4-dienoate + H2O <=> 2-Hydroxy-2,4-pentadienoate + Propanoate (R05366, EC 3.7.1.-). Catalysed by 2-hydroxy-6-oxo-octa-2,4-dienoate hydrolase: L1999_17545.
4-Chlorocatechol <=> 5-Chloro-2-hydroxymuconic semialdehyde. 4-Chlorocatechol + Oxygen <=> 5-Chloro-2-hydroxymuconic semialdehyde (R05406, EC 1.13.11.2). Catalysed by catechol 2,3-dioxygenase: L1999_05695; catechol 2,3-dioxygenase: L1999_02780.
Lactoyl-CoA <=> (S)-Lactate. Lactoyl-CoA + Acetate <=> (S)-Lactate + Acetyl-CoA (R05508, EC 2.8.3.1). Catalysed by propionate CoA-transferase: L1999_29030.
cis-2-Chloro-4-carboxymethylenebut-2-en-1,4-olide <=> 2-Chloromaleylacetate. cis-2-Chloro-4-carboxymethylenebut-2-en-1,4-olide + H2O <=> 2-Chloromaleylacetate (R05511, EC 3.1.1.45). Catalysed by carboxymethylenebutenolidase: L1999_15970.
trans-4-Carboxymethylenebut-2-en-4-olide <=> 2-Maleylacetate. trans-4-Carboxymethylenebut-2-en-4-olide + H2O <=> 2-Maleylacetate (R06838, EC 3.1.1.45). Catalysed by carboxymethylenebutenolidase: L1999_15970.
3-Chlorocatechol <=> 3-Chloro-2-hydroxymuconic semialdehyde. 3-Chlorocatechol + Oxygen <=> 3-Chloro-2-hydroxymuconic semialdehyde (R07827, EC 1.13.11.39). Catalysed by biphenyl-2,3-diol 1,2-dioxygenase: L1999_08985, L1999_09010, L1999_17535.
Urea-1-carboxylate <=> CO2. Urea-1-carboxylate + H2O <=> 2 CO2 + 2 Ammonia (R00005, EC 3.5.1.54). Catalysed by allophanate hydrolase: atzF (L1999_11115).
D-Mannonate <=> 2-Dehydro-3-deoxy-D-gluconate. D-Mannonate <=> 2-Dehydro-3-deoxy-D-gluconate + H2O (R05606, EC 4.2.1.8). Catalysed by mannonate dehydratase: uxuA (L1999_19130).
(4S,7R)-4-Isopropenyl-7-methyl-2-oxo-oxepanone <=> (3S)-6-Hydroxy-3-isopropenyl-heptanoate. (4S,7R)-4-Isopropenyl-7-methyl-2-oxo-oxepanone + H2O <=> (3S)-6-Hydroxy-3-isopropenyl-heptanoate (R06392, EC 3.1.1.83). Catalysed by epsilon-lactone hydrolase: L1999_11960.
2,5-Dichloro-carboxymethylenebut-2-en-4-olide <=> 2,5-Dichloro-4-oxohex-2-enedioate. 2,5-Dichloro-carboxymethylenebut-2-en-4-olide + H2O <=> 2,5-Dichloro-4-oxohex-2-enedioate (R06835, EC 3.1.1.45). Catalysed by carboxymethylenebutenolidase: L1999_15970.
1-Hydroxymethylnaphthalene <=> 1-Naphthaldehyde. 1-Hydroxymethylnaphthalene + NAD+ <=> 1-Naphthaldehyde + NADH + H+ (R06917, EC 1.1.1.1). Catalysed by S-(hydroxymethyl)glutathione dehydrogenase / alcohol dehydrogenase: L1999_13995, L1999_26740; acetaldehyde dehydrogenase / alcohol dehydrogenase: adhE.
(2-Naphthyl)methanol <=> 2-Naphthaldehyde. (2-Naphthyl)methanol + NAD+ <=> 2-Naphthaldehyde + NADH + H+ (R06927, EC 1.1.1.1). Catalysed by S-(hydroxymethyl)glutathione dehydrogenase / alcohol dehydrogenase: L1999_13995, L1999_26740; acetaldehyde dehydrogenase / alcohol dehydrogenase: adhE.
2-Phenylacetamide <=> Phenylacetic acid. 2-Phenylacetamide + H2O <=> Phenylacetic acid + Ammonia (R02540, EC 3.5.1.4). Catalysed by amidase: L1999_04545.
3-Hydroxy-5-oxohexanoate <=> 3-Hydroxy-5-oxohexanoyl-CoA. 3-Hydroxy-5-oxohexanoate + Acetyl-CoA <=> 3-Hydroxy-5-oxohexanoyl-CoA + Acetate (R07832, EC 2.8.3.8). Catalysed by acetate CoA/acetoacetate CoA-transferase alpha subunit: atoD (L1999_02720), L1999_19705; acetate CoA/acetoacetate CoA-transferase beta subunit: L1999_02725, L1999_19700.
Benzamide <=> Benzoate. Benzamide + H2O <=> Benzoate + Ammonia (R05590, EC 3.5.1.4). Catalysed by amidase: L1999_04545.
2,4-Diamino-6-nitrotoluene <=> 2,4-Diamino-6-hydroxylaminotoluene (R08034, EC 1.2.7.1). Catalysed by pyruvate ferredoxin oxidoreductase alpha subunit: L1999_07630, L1999_16570; pyruvate ferredoxin oxidoreductase gamma subunit: L1999_07625, L1999_16565.
5-Fluoromuconolactone <=> 2-Maleylacetate. 5-Fluoromuconolactone + H2O <=> 2-Maleylacetate + Hydrofluoric acid (R08120, EC 3.1.1.45). Catalysed by carboxymethylenebutenolidase: L1999_15970.
4-Fluoromuconolactone <=> 2-Maleylacetate. 4-Fluoromuconolactone + H2O <=> 2-Maleylacetate + Hydrofluoric acid (R08121, EC 3.1.1.45). Catalysed by carboxymethylenebutenolidase: L1999_15970.
2,3,5-Trichlorodienelactone <=> 2,3,5-Trichloromaleylacetate. 2,3,5-Trichlorodienelactone + H2O <=> 2,3,5-Trichloromaleylacetate (R09136, EC 3.1.1.45). Catalysed by carboxymethylenebutenolidase: L1999_15970.
3-Chloro-2-methyldienelactone <=> 3-Chloro-2-methylmaleylacetate. 3-Chloro-2-methyldienelactone + H2O <=> 3-Chloro-2-methylmaleylacetate (R09220, EC 3.1.1.45). Catalysed by carboxymethylenebutenolidase: L1999_15970.
2-Chloro-5-methyl-cis-dienelactone <=> 2-Chloro-5-methylmaleylacetate. 2-Chloro-5-methyl-cis-dienelactone + H2O <=> 2-Chloro-5-methylmaleylacetate (R09222, EC 3.1.1.45). Catalysed by carboxymethylenebutenolidase: L1999_15970.
1D-chiro-Inositol <=> 1-Keto-D-chiro-inositol. 1D-chiro-Inositol + NAD+ <=> 1-Keto-D-chiro-inositol + NADH + H+ (R09951, EC 1.1.1.369). Catalysed by myo-inositol 2-dehydrogenase / D-chiro-inositol 1-dehydrogenase: L1999_06725, L1999_25485, iolG.
1-Keto-D-chiro-inositol <=> 2,4,6/3,5-Pentahydroxycyclohexanone (R09952, EC 5.3.99.11). Catalysed by 2-keto-myo-inositol isomerase: L1999_25505.
Methanesulfonic acid <=> Sulfite. Methanesulfonic acid + Reduced FMN + Oxygen <=> FMN + Sulfite + H2O + Formaldehyde (R10206, EC 1.14.14.34, 1.14.14.5). Catalysed by FMN reductase: ssuE (L1999_10795).
3,24-Dioxocholest-4-en-26-oyl-CoA <=> 3-Oxochol-4-en-24-oyl-CoA. 3,24-Dioxocholest-4-en-26-oyl-CoA + CoA <=> 3-Oxochol-4-en-24-oyl-CoA + Propanoyl-CoA (R13467, EC 2.3.1.16). Catalysed by acetyl-CoA acyltransferase: L1999_04350, L1999_25205.
3,22-Dioxochol-4-en-24-oyl-CoA <=> 3-Oxopregnene-20-carboxyl-CoA. 3,22-Dioxochol-4-en-24-oyl-CoA + CoA <=> 3-Oxopregnene-20-carboxyl-CoA + Acetyl-CoA (R13471, EC 2.3.1.16). Catalysed by acetyl-CoA acyltransferase: L1999_04350, L1999_25205.
3-[(3aS,4S,5R,7aS)-5-Hydroxy-7a-methyl-1-oxooctahydro-1H-inden-4-yl]-3-oxopropanoyl-CoA <=> (3aS,4S,5R,7aS)-5-Hydroxy-7a-methyl-1-oxooctahydro-1H-indene-4-carboxyl-CoA + Acetyl-CoA. 3-[(3aS,4S,5R,7aS)-5-Hydroxy-7a-methyl-1-oxooctahydro-1H-inden-4-yl]-3-oxopropanoyl-CoA + CoA <=> (3aS,4S,5R,7aS)-5-Hydroxy-7a-methyl-1-oxooctahydro-1H-indene-4-carboxyl-CoA + Acetyl-CoA (R13479, EC 2.3.1.16). Catalysed by acetyl-CoA acyltransferase: L1999_04350, L1999_25205.
9-Carboxy-6-methyl-3,7-dioxononanoyl-CoA <=> 7-Carboxy-4-methyl-5-oxoheptanoyl-CoA. 9-Carboxy-6-methyl-3,7-dioxononanoyl-CoA + CoA <=> 7-Carboxy-4-methyl-5-oxoheptanoyl-CoA + Acetyl-CoA (R13483, EC 2.3.1.16). Catalysed by acetyl-CoA acyltransferase: L1999_04350, L1999_25205.
Guanidine <=> Carboxyguanidine. ATP + Guanidine + HCO3- <=> ADP + Orthophosphate + Carboxyguanidine (R13626, EC 6.3.4.26). Catalysed by urea/guanidine carboxylase: uca (L1999_11120).

[Other genes on the map]
kduI (L1999_06550): 5-dehydro-4-deoxy-D-glucuronate isomerase [K01815; EC 5.3.1.17]
kduI (L1999_24050): 5-dehydro-4-deoxy-D-glucuronate isomerase [K01815; EC 5.3.1.17]
kduI (L1999_27420): 5-dehydro-4-deoxy-D-glucuronate isomerase [K01815; EC 5.3.1.17]
L1999_01500: cupin domain-containing protein [K26933; EC 4.2.99.25]

[Modules complete in this genome]
Formaldehyde assimilation, ribulose monophosphate pathway (M00345)
Pentose phosphate pathway (Pentose phosphate cycle) (M00004)
Pentose phosphate pathway, oxidative phase, glucose-6P => ribulose-5P (M00006)
Pentose phosphate pathway, non-oxidative phase, fructose-6P => ribose-5P (M00007)
Assimilatory sulfate reduction, sulfate => H2S (M00176)
Trans-cinnamate degradation, trans-cinnamate => acetyl-CoA (M00545)
Assimilatory nitrate reduction, nitrate => ammonia (M00531)
Galacturonate degradation, bacteria, galacturonate => pyruvate + glyceraldehyde-3P (M00631)
Catechol meta-cleavage, catechol => acetyl-CoA / 4-methylcatechol => propanoyl-CoA (M00569)
Phosphate acetyltransferase-acetate kinase pathway, acetyl-CoA => acetate (M00579)
Pentose phosphate pathway, archaea, fructose-6P => ribose-5P (M00580)
CAM (Crassulacean acid metabolism), dark (M00168)

[Related pathways]
Glycolysis / Gluconeogenesis; Citrate cycle (TCA cycle); Pentose phosphate pathway; Fructose and mannose metabolism; Ascorbate and aldarate metabolism; Purine metabolism; Glycine, serine and threonine metabolism; Lysine biosynthesis; Lysine degradation; Tyrosine metabolism; Phenylalanine metabolism; Chlorocyclohexane and chlorobenzene degradation; Benzoate degradation; Fluorobenzoate degradation; Inositol phosphate metabolism; Pyruvate metabolism; Dioxin degradation; Xylene degradation; Toluene degradation; Chloroalkane and chloroalkene degradation; Naphthalene degradation; Aminobenzoate degradation; Glyoxylate and dicarboxylate metabolism; Ethylbenzene degradation; Styrene degradation; Methane metabolism; Carbon fixation by Calvin cycle; Other carbon fixation pathways; Vitamin B6 metabolism; Nicotinate and nicotinamide metabolism; Atrazine degradation; Limonene degradation; Pinene, camphor and geraniol degradation; Nitrogen metabolism; Sulfur metabolism; Caprolactam degradation
